# Metabolic pathways - Wolbachia endosymbiont of Corcyra cephalonica (part 3 of 3)
KEGG pathway wee01100
Organism: Wolbachia endosymbiont of Corcyra cephalonica (Prokaryotes > Bacteria > Alphaproteobacteria > Wolbachia)
The steps and any description are KEGG's general ones. This genome's genes are matched to them by orthology.

[Further reactions]
Ubiquinone + NADH + H+ => Ubiquinol + NAD+. Ubiquinone + NADH + H+ + 4 H+ <=> Ubiquinol + NAD+ + 4 H+ (R11945, EC 7.1.1.2). Catalysed by NADH-quinone oxidoreductase subunit A: LOK48_05165; NADH-quinone oxidoreductase subunit B: LOK48_05160; NADH-quinone oxidoreductase subunit C: LOK48_05155; NADH-quinone oxidoreductase subunit D: LOK48_04345; NADH-quinone oxidoreductase subunit E: nuoE (LOK48_04550); NADH-quinone oxidoreductase subunit F: nuoF (LOK48_03365); NADH-quinone oxidoreductase subunit G: nuoG (LOK48_05530); NADH-quinone oxidoreductase subunit H: nuoH (LOK48_05540); NADH-quinone oxidoreductase subunit I: nuoI (LOK48_03380); NADH-quinone oxidoreductase subunit J: LOK48_03300; NADH-quinone oxidoreductase subunit K: nuoK (LOK48_03305); NADH-quinone oxidoreductase subunit L: nuoL (LOK48_03310); NADH-quinone oxidoreductase subunit M: LOK48_03315; NADH-quinone oxidoreductase subunit N: LOK48_03320.
D-Ribose 5-phosphate <=> 5-Phospho-alpha-D-ribose 1-diphosphate. ATP + D-Ribose 5-phosphate <=> AMP + 5-Phospho-alpha-D-ribose 1-diphosphate (R01049, EC 2.7.6.1). Catalysed by ribose-phosphate pyrophosphokinase: LOK48_01065.
2-Oxoadipate <=> Glutaryl-CoA. 2-Oxoadipate + CoA + NAD+ <=> Glutaryl-CoA + CO2 + NADH + H+ (R01933, EC 1.2.1.-). Catalysed by dihydrolipoyl dehydrogenase: lpdA; 2-oxoglutarate dehydrogenase E2 component (dihydrolipoamide succinyltransferase): odhB.
Malonyl-[acyl-carrier protein] + Hexadecanoyl-[acp] <=> 3-Oxostearoyl-[acp]. Hexadecanoyl-[acp] + Malonyl-[acyl-carrier protein] <=> 3-Oxostearoyl-[acp] + Acyl-carrier protein + CO2 (R07762, EC 2.3.1.179). Catalysed by 3-oxoacyl-[acyl-carrier-protein] synthase II: fabF.
3-Oxostearoyl-[acp] <=> (3R)-3-Hydroxyoctadecanoyl-[acyl-carrier protein]. 3-Oxostearoyl-[acp] + NADPH + H+ <=> (3R)-3-Hydroxyoctadecanoyl-[acyl-carrier protein] + NADP+ (R07763, EC 1.1.1.100). Catalysed by 3-oxoacyl-[acyl-carrier protein] reductase: fabG.
(3R)-3-Hydroxyoctadecanoyl-[acyl-carrier protein] <=> (2E)-Octadecenoyl-[acp]. (3R)-3-Hydroxyoctadecanoyl-[acyl-carrier protein] <=> (2E)-Octadecenoyl-[acp] + H2O (R07764, EC 2.3.1.-, 4.2.1.-). Catalysed by 3-hydroxyacyl-[acyl-carrier-protein] dehydratase: fabZ.
(2E)-Octadecenoyl-[acp] <=> Octadecanoyl-[acyl-carrier protein]. (2E)-Octadecenoyl-[acp] + NADH + H+ <=> Octadecanoyl-[acyl-carrier protein] + NAD+ (R07765, EC 1.3.1.9). Catalysed by enoyl-[acyl-carrier protein] reductase I: LOK48_00310; enoyl-[acyl-carrier protein] reductase II: LOK48_04335.
CoA <=> Acyl-carrier protein. CoA + Apo-[acyl-carrier protein] <=> Adenosine 3',5'-bisphosphate + Acyl-carrier protein (R01625, EC 2.7.8.7). Catalysed by holo-[acyl-carrier protein] synthase: LOK48_00070.
Acetyl-CoA <=> Malonyl-CoA. Malonyl-CoA <=> Acetyl-CoA + CO2 (R00233, EC 4.1.1.9). Catalysed by malonyl-CoA decarboxylase: LOK48_02570.
L-Glutamate <=> L-Glutamine. L-Glutamine + H2O <=> L-Glutamate + Ammonia (R00256, EC 3.5.1.2, 6.3.5.5). Catalysed by carbamoyl-phosphate synthase large subunit: carB; carbamoyl-phosphate synthase small subunit: carA; phosphoribosylformylglycinamidine synthase subunit PurQ / glutaminase: LOK48_05035.
L-Glutamate <=> (S)-1-Pyrroline-5-carboxylate. (S)-1-Pyrroline-5-carboxylate + NAD+ + 2 H2O <=> L-Glutamate + NADH + H+ (R00707, EC 1.2.1.88). Catalysed by RHH-type transcriptional regulator, proline utilization regulon repressor / proline dehydrogenase / delta 1-pyrroline-5-carboxylate dehydrogenase: putA.
2-Oxoglutarate <=> L-Glutamate. L-Glutamate + NAD+ + H2O <=> 2-Oxoglutarate + Ammonia + NADH + H+ (R00243, EC 1.4.1.2). Catalysed by glutamate dehydrogenase: LOK48_06170.
(4R)-4-Hydroxy-2-oxoglutarate <=> L-erythro-4-Hydroxyglutamate. L-erythro-4-Hydroxyglutamate + 2-Oxoglutarate <=> (4R)-4-Hydroxy-2-oxoglutarate + L-Glutamate (R05052, EC 2.6.1.1). Catalysed by aspartate aminotransferase: LOK48_03465.
L-erythro-4-Hydroxyglutamate <=> L-1-Pyrroline-3-hydroxy-5-carboxylate. L-1-Pyrroline-3-hydroxy-5-carboxylate + NAD+ + 2 H2O <=> L-erythro-4-Hydroxyglutamate + NADH + H+ (R04444, EC 1.2.1.88). Catalysed by RHH-type transcriptional regulator, proline utilization regulon repressor / proline dehydrogenase / delta 1-pyrroline-5-carboxylate dehydrogenase: putA.
L-erythro-4-Hydroxyglutamate <=> L-1-Pyrroline-3-hydroxy-5-carboxylate. L-1-Pyrroline-3-hydroxy-5-carboxylate + NADP+ + 2 H2O <=> L-erythro-4-Hydroxyglutamate + NADPH + H+ (R04445, EC 1.2.1.88). Catalysed by RHH-type transcriptional regulator, proline utilization regulon repressor / proline dehydrogenase / delta 1-pyrroline-5-carboxylate dehydrogenase: putA.
L-erythro-4-Hydroxyglutamate <=> L-4-Hydroxyglutamate semialdehyde. L-erythro-4-Hydroxyglutamate + NADH + H+ <=> L-4-Hydroxyglutamate semialdehyde + NAD+ + H2O (R05051, EC 1.2.1.88). Catalysed by RHH-type transcriptional regulator, proline utilization regulon repressor / proline dehydrogenase / delta 1-pyrroline-5-carboxylate dehydrogenase: putA.
Pyruvate <=> Acetyl-CoA. Pyruvate + CoA + NAD+ <=> Acetyl-CoA + CO2 + NADH + H+ (R00209, EC 1.2.1.104). Catalysed by pyruvate dehydrogenase E1 component subunit alpha: pdhA (LOK48_00210); pyruvate dehydrogenase E1 component subunit beta: LOK48_01195; dihydrolipoyl dehydrogenase: lpdA; pyruvate dehydrogenase E2 component (dihydrolipoyllysine-residue acetyltransferase): LOK48_03710.
Pyruvate <=> L-Cysteine. L-Cysteine + H2O <=> Hydrogen sulfide + Pyruvate + Ammonia (R00782, EC 4.4.1.13). Catalysed by cysteine-S-conjugate beta-lyase: metC.
L-Cystine <=> Thiocysteine. L-Cystine + H2O <=> Pyruvate + Ammonia + Thiocysteine (R02408, EC 4.4.1.13). Catalysed by cysteine-S-conjugate beta-lyase: metC.
L-Cysteate <=> 3-Sulfopyruvate. L-Cysteate + 2-Oxoglutarate <=> 3-Sulfopyruvate + L-Glutamate (R02433, EC 2.6.1.1). Catalysed by aspartate aminotransferase: LOK48_03465.
D-Alanine <=> D-Alanyl-D-alanine. ATP + 2 D-Alanine <=> ADP + Orthophosphate + D-Alanyl-D-alanine (R01150, EC 6.3.2.4). Catalysed by D-alanine-D-alanine ligase: LOK48_06065.
3-Sulfinylpyruvate <=> 3-Sulfino-L-alanine. 3-Sulfino-L-alanine + 2-Oxoglutarate <=> 3-Sulfinylpyruvate + L-Glutamate (R02619, EC 2.6.1.1). Catalysed by aspartate aminotransferase: LOK48_03465.
L-Cysteine + [Enzyme]-cysteine <=> [Enzyme]-S-sulfanylcysteine. [Enzyme]-cysteine + L-Cysteine <=> [Enzyme]-S-sulfanylcysteine + L-Alanine (R07460, EC 2.8.1.7). Catalysed by cysteine desulfurase: LOK48_03410, LOK48_03555.
Mercaptopyruvate <=> L-Cysteine. L-Cysteine + 2-Oxoglutarate <=> Mercaptopyruvate + Glutamate (R00896, EC 2.6.1.1). Catalysed by aspartate aminotransferase: LOK48_03465.
2-Oxoglutarate <=> Succinyl-CoA. 2-Oxoglutarate + CoA + NAD+ <=> Succinyl-CoA + CO2 + NADH + H+ (R08549, EC 1.2.1.105). Catalysed by 2-oxoglutarate dehydrogenase E1 component: LOK48_02690; dihydrolipoyl dehydrogenase: lpdA; 2-oxoglutarate dehydrogenase E2 component (dihydrolipoamide succinyltransferase): odhB.
D-Glutamate <=> D-Glutamine. D-Glutamine + H2O <=> D-Glutamate + Ammonia (R01579, EC 3.5.1.2). Catalysed by phosphoribosylformylglycinamidine synthase subunit PurQ / glutaminase: LOK48_05035.
Itaconate <=> Itaconyl-CoA. ATP + Itaconate + CoA <=> ADP + Orthophosphate + Itaconyl-CoA (R02404, EC 6.2.1.5). Catalysed by succinyl-CoA synthetase alpha subunit: sucD; succinyl-CoA synthetase beta subunit: sucC.
Xanthosine 5'-phosphate <=> Xanthosine. Xanthosine 5'-phosphate + H2O <=> Xanthosine + Orthophosphate (R02719, EC 3.1.3.5). Catalysed by 5'/3'-nucleotidase: surE.
dGTP <=> Deoxyguanosine. dGTP + H2O <=> Deoxyguanosine + Triphosphate (R01856, EC 3.1.5.1). Catalysed by dGTPase: LOK48_03535.
Deoxyguanosine <=> dGMP. dGMP + H2O <=> Deoxyguanosine + Orthophosphate (R01968, EC 3.1.3.5). Catalysed by 5'/3'-nucleotidase: surE.
Dihydrofolate <=> Folate. Dihydrofolate + NAD+ <=> Folate + NADH + H+ (R02235, EC 1.5.1.3). Catalysed by dihydrofolate reductase: LOK48_04170.
Folate <=> Tetrahydrofolate. Tetrahydrofolate + 2 NAD+ <=> Folate + 2 NADH + 2 H+ (R00937, EC 1.5.1.3). Catalysed by dihydrofolate reductase: LOK48_04170.
Tetrahydrofolate <=> 10-Formyltetrahydrofolate. L-Methionyl-tRNA + 10-Formyltetrahydrofolate <=> Tetrahydrofolate + N-Formylmethionyl-tRNA (R03940, EC 2.1.2.9). Catalysed by methionyl-tRNA formyltransferase: fmt (LOK48_04790).
Tetrahydrofolate <=> 5,10-Methenyltetrahydrofolate. 5'-Phosphoribosylglycinamide + 5,10-Methenyltetrahydrofolate + H2O <=> 5'-Phosphoribosyl-N-formylglycinamide + Tetrahydrofolate (R04326, EC 2.1.2.2). Catalysed by phosphoribosylglycinamide formyltransferase 1: purN.
Folate <=> Tetrahydrofolate. Tetrahydrofolate + 2 NADP+ <=> Folate + 2 NADPH + 2 H+ (R00940, EC 1.5.1.3). Catalysed by dihydrofolate reductase: LOK48_04170.
Dihydrofolate <=> Folate. Dihydrofolate + NADP+ <=> Folate + NADPH + H+ (R02236, EC 1.5.1.3). Catalysed by dihydrofolate reductase: LOK48_04170.
dADP <=> dAMP. ATP + dAMP <=> ADP + dADP (R01547, EC 2.7.4.3). Catalysed by adenylate kinase: LOK48_01625.
dAMP <=> Deoxyadenosine. dAMP + H2O <=> Deoxyadenosine + Orthophosphate (R02088, EC 3.1.3.5). Catalysed by 5'/3'-nucleotidase: surE.
5-Methoxy-6-methylbenzimidazole <=> Dimethylbenzimidazole (R12856). Catalysed by 5-methoxy-6-methylbenzimidazole methyltransferase: LOK48_05995.
Dimethylallyl diphosphate <=> tRNA containing 6-isopentenyladenosine. Dimethylallyl diphosphate + tRNA adenine <=> Diphosphate + tRNA containing 6-isopentenyladenosine (R01122, EC 2.5.1.75). Catalysed by tRNA dimethylallyltransferase: miaA (LOK48_00635).
D-Fructose 1-phosphate <=> Glycerone phosphate. D-Fructose 1-phosphate <=> Glycerone phosphate + D-Glyceraldehyde (R02568, EC 4.1.2.13). Catalysed by fructose-bisphosphate aldolase, class I: LOK48_05460.
CTP <=> CMP. CTP + H2O <=> CMP + Diphosphate (R00515, EC 3.6.1.-). Catalysed by nucleoside triphosphate pyrophosphatase: LOK48_00460.
CMP <=> Cytidine. CMP + H2O <=> Cytidine + Orthophosphate (R00511, EC 3.1.3.5). Catalysed by 5'/3'-nucleotidase: surE.
dCTP <=> dUTP. dCTP + H2O <=> dUTP + Ammonia (R02325, EC 3.5.4.13). Catalysed by dCTP deaminase: dcd (LOK48_01325).
dUDP <=> dUMP. ATP + dUMP <=> ADP + dUDP (R02098, EC 2.7.4.9). Catalysed by dTMP kinase: tmk.
L-Serine <=> 5,10-Methylenetetrahydromethanopterin. L-Serine + 5,6,7,8-Tetrahydromethanopterin <=> 5,10-Methylenetetrahydromethanopterin + Glycine + H2O (R09099, EC 2.1.2.1). Catalysed by glycine hydroxymethyltransferase: LOK48_03485.
Uroporphyrinogen I <=> Coproporphyrinogen I. Uroporphyrinogen I <=> Coproporphyrinogen I + 4 CO2 (R04972, EC 4.1.1.37). Catalysed by uroporphyrinogen decarboxylase: hemE.
Heme <=> Heme O. Heme + H2O + trans,trans-Farnesyl diphosphate <=> Heme O + Diphosphate (R07411, EC 2.5.1.141). Catalysed by heme o synthase: LOK48_00235.
Heme O <=> Heme A. Heme O + H2O + 2 Acceptor <=> Heme A + 2 Reduced acceptor (R07412, EC 1.17.99.9). Catalysed by heme a synthase: LOK48_04410.
UMP <=> UTP. UTP + H2O <=> UMP + Diphosphate (R00662, EC 3.6.1.-). Catalysed by nucleoside triphosphate pyrophosphatase: LOK48_00460.
UMP <=> Uridine. UMP + H2O <=> Uridine + Orthophosphate (R00963, EC 3.1.3.5). Catalysed by 5'/3'-nucleotidase: surE.
Thiamin diphosphate <=> Thiamin triphosphate. Thiamin diphosphate + ADP <=> Thiamin triphosphate + AMP (R11319, EC 2.7.4.3). Catalysed by adenylate kinase: LOK48_01625.
Inositol 1-phosphate <=> myo-Inositol. Inositol 1-phosphate + H2O <=> myo-Inositol + Orthophosphate (R01185, EC 3.1.3.25). Catalysed by myo-inositol-1(or 4)-monophosphatase: LOK48_03765.
2-Polyprenyl-6-methoxyphenol <=> 2-Polyprenyl-6-methoxy-1,4-benzoquinone. 2-Polyprenyl-6-methoxyphenol + Oxygen <=> 2-Polyprenyl-6-methoxy-1,4-benzoquinone + H2O (R08773, EC 1.14.13.-). Catalysed by 2-octaprenyl-6-methoxyphenol hydroxylase: ubiH.
2-Polyprenyl-6-methoxy-1,4-benzoquinone <=> 2-Polyprenyl-3-methyl-6-methoxy-1,4-benzoquinone. 2-Polyprenyl-6-methoxy-1,4-benzoquinone + S-Adenosyl-L-methionine <=> 2-Polyprenyl-3-methyl-6-methoxy-1,4-benzoquinone + S-Adenosyl-L-homocysteine (R08774). Catalysed by demethylmenaquinone methyltransferase / 2-methoxy-6-polyprenyl-1,4-benzoquinol methylase: ubiE.
2-Polyprenyl-3-methyl-6-methoxy-1,4-benzoquinone <=> 2-Polyprenyl-3-methyl-5-hydroxy-6-methoxy-1,4-benzoquinone. 2-Polyprenyl-3-methyl-6-methoxy-1,4-benzoquinone + Reduced acceptor + Oxygen <=> 2-Polyprenyl-3-methyl-5-hydroxy-6-methoxy-1,4-benzoquinone + Acceptor + H2O (R08775, EC 1.14.13.-). Catalysed by 3-demethoxyubiquinol 3-hydroxylase: LOK48_02905.
meso-2,6-Diaminoheptanedioate <=> UDP-N-acetylmuramoyl-L-alanyl-gamma-D-glutamyl-meso-2,6-diaminopimelate. ATP + UDP-N-acetylmuramoyl-L-alanyl-D-glutamate + meso-2,6-Diaminoheptanedioate <=> ADP + Orthophosphate + UDP-N-acetylmuramoyl-L-alanyl-gamma-D-glutamyl-meso-2,6-diaminopimelate (R02788, EC 6.3.2.13). Catalysed by UDP-N-acetylmuramoyl-L-alanyl-D-glutamate--2,6-diaminopimelate ligase: LOK48_00640.
UDP-N-acetylmuramoyl-L-alanyl-gamma-D-glutamyl-meso-2,6-diaminopimelate <=> UDP-N-acetylmuramoyl-L-alanyl-D-glutamyl-6-carboxy-L-lysyl-D-alanyl-D-alanine. ATP + UDP-N-acetylmuramoyl-L-alanyl-gamma-D-glutamyl-meso-2,6-diaminopimelate + D-Alanyl-D-alanine <=> ADP + Orthophosphate + UDP-N-acetylmuramoyl-L-alanyl-D-glutamyl-6-carboxy-L-lysyl-D-alanyl-D-alanine (R04617, EC 6.3.2.10). Catalysed by UDP-N-acetylmuramoyl-tripeptide--D-alanyl-D-alanine ligase: LOK48_05185.
UDP-N-acetylmuramoyl-L-alanyl-D-glutamyl-6-carboxy-L-lysyl-D-alanyl-D-alanine <=> Undecaprenyl-diphospho-N-acetylmuramoyl-L-alanyl-D-glutamyl-meso-2,6-diaminopimeloyl-D-alanyl-D-alanine. UDP-N-acetylmuramoyl-L-alanyl-D-glutamyl-6-carboxy-L-lysyl-D-alanyl-D-alanine + di-trans,poly-cis-Undecaprenyl phosphate <=> UMP + Undecaprenyl-diphospho-N-acetylmuramoyl-L-alanyl-D-glutamyl-meso-2,6-diaminopimeloyl-D-alanyl-D-alanine (R05630, EC 2.7.8.13). Catalysed by phospho-N-acetylmuramoyl-pentapeptide-transferase: mraY (LOK48_05085).
Undecaprenyl-diphospho-N-acetylmuramoyl-L-alanyl-D-glutamyl-meso-2,6-diaminopimeloyl-D-alanyl-D-alanine <=> Undecaprenyl-diphospho-N-acetylmuramoyl-(N-acetylglucosamine)-L-alanyl-D-glutamyl-meso-2,6-diaminopimeloyl-D-alanyl-D-alanine. Undecaprenyl-diphospho-N-acetylmuramoyl-L-alanyl-D-glutamyl-meso-2,6-diaminopimeloyl-D-alanyl-D-alanine + UDP-N-acetyl-alpha-D-glucosamine <=> Undecaprenyl-diphospho-N-acetylmuramoyl-(N-acetylglucosamine)-L-alanyl-D-glutamyl-meso-2,6-diaminopimeloyl-D-alanyl-D-alanine + UDP (R05032, EC 2.4.1.227). Catalysed by UDP-N-acetylglucosamine--N-acetylmuramyl-(pentapeptide) pyrophosphoryl-undecaprenol N-acetylglucosamine transferase: LOK48_04945.
Nicotinate D-ribonucleotide <=> Nicotinate D-ribonucleoside. Nicotinate D-ribonucleotide + H2O <=> Nicotinate D-ribonucleoside + Orthophosphate (R03346, EC 3.1.3.5). Catalysed by 5'/3'-nucleotidase: surE.
NAD+ <=> NADP+. ATP + NAD+ <=> ADP + NADP+ (R00104, EC 2.7.1.23). Catalysed by NAD+ kinase: LOK48_02800.
dGDP <=> dGMP. ATP + dGMP <=> ADP + dGDP (R02090, EC 2.7.4.8). Catalysed by guanylate kinase: gmk.
Pyridoxal phosphate <=> Pyridoxamine phosphate. Pyridoxamine phosphate + H2O + Oxygen <=> Pyridoxal phosphate + Ammonia + Hydrogen peroxide (R00277, EC 1.4.3.5). Catalysed by pyridoxamine 5'-phosphate oxidase: pdxH.
Thiamine <=> 5-(2-Hydroxyethyl)-4-methylthiazole + 4-Amino-5-hydroxymethyl-2-methylpyrimidine. Thiamine + H2O <=> 4-Amino-5-hydroxymethyl-2-methylpyrimidine + 5-(2-Hydroxyethyl)-4-methylthiazole + H+ (R02133, EC 3.5.99.2). Catalysed by thiaminase (transcriptional activator TenA): LOK48_01860.
4-Amino-5-aminomethyl-2-methylpyrimidine <=> 4-Amino-5-hydroxymethyl-2-methylpyrimidine. 4-Amino-5-aminomethyl-2-methylpyrimidine + H2O <=> 4-Amino-5-hydroxymethyl-2-methylpyrimidine + Ammonia (R09993, EC 3.5.99.2). Catalysed by thiaminase (transcriptional activator TenA): LOK48_01860.
dTTP <=> dTMP. dTTP + H2O <=> dTMP + Diphosphate (R11323, EC 3.6.1.-). Catalysed by nucleoside triphosphate pyrophosphatase: LOK48_00460.
Thymidine <=> dTMP. dTMP + H2O <=> Thymidine + Orthophosphate (R01569, EC 3.1.3.5). Catalysed by 5'/3'-nucleotidase: surE.
Biotin <=> Biotinyl-5'-AMP. ATP + Biotin <=> Diphosphate + Biotinyl-5'-AMP (R01074, EC 6.3.4.15). Catalysed by BirA family transcriptional regulator, biotin operon repressor / biotin---[acetyl-CoA-carboxylase] ligase: LOK48_03325.
Biotinyl-5'-AMP <=> Holo-[carboxylase]. Biotinyl-5'-AMP + Apo-[carboxylase] <=> AMP + Holo-[carboxylase] (R05145, EC 6.3.4.15). Catalysed by BirA family transcriptional regulator, biotin operon repressor / biotin---[acetyl-CoA-carboxylase] ligase: LOK48_03325.
Tetrahydrobiopterin <=> 7,8-Dihydrobiopterin. Tetrahydrobiopterin + NADP+ <=> 7,8-Dihydrobiopterin + NADPH + H+ (R11765, EC 1.5.1.3). Catalysed by dihydrofolate reductase: LOK48_04170.
Reduced FMN <=> Prenylated FMNH2. Dimethylallyl phosphate + Reduced FMN <=> Prenylated FMNH2 + Orthophosphate (R11225, EC 2.5.1.129). Catalysed by flavin prenyltransferase: LOK48_03915.
myo-Inositol 4-phosphate <=> myo-Inositol. myo-Inositol 4-phosphate + H2O <=> myo-Inositol + Orthophosphate (R01186, EC 3.1.3.25). Catalysed by myo-inositol-1(or 4)-monophosphatase: LOK48_03765.
L-Glutamate 5-semialdehyde <=> L-Glutamate. L-Glutamate 5-semialdehyde + NAD+ + H2O <=> L-Glutamate + NADH + H+ (R00245, EC 1.2.1.88). Catalysed by RHH-type transcriptional regulator, proline utilization regulon repressor / proline dehydrogenase / delta 1-pyrroline-5-carboxylate dehydrogenase: putA.
sn-Glycerol 3-phosphate <=> Glycerone phosphate. sn-Glycerol 3-phosphate + NAD+ <=> Glycerone phosphate + NADH + H+ (R00842, EC 1.1.1.94). Catalysed by glycerol-3-phosphate dehydrogenase (NAD(P)+): LOK48_04570.
sn-Glycerol 3-phosphate <=> Glycerone phosphate. sn-Glycerol 3-phosphate + NADP+ <=> Glycerone phosphate + NADPH + H+ (R00844, EC 1.1.1.94). Catalysed by glycerol-3-phosphate dehydrogenase (NAD(P)+): LOK48_04570.
sn-Glycerol 3-phosphate <=> 1-Acyl-sn-glycerol 3-phosphate. Acyl phosphate + sn-Glycerol 3-phosphate <=> 1-Acyl-sn-glycerol 3-phosphate + Orthophosphate (R12241, EC 2.3.1.275). Catalysed by acyl phosphate:glycerol-3-phosphate acyltransferase: plsY (LOK48_05620).
1,2-Diacyl-sn-glycerol <=> Phosphatidate. ATP + 1,2-Diacyl-sn-glycerol <=> ADP + Phosphatidate (R02240, EC 2.7.1.107). Catalysed by diacylglycerol kinase (ATP): LOK48_04880.
CDP-diacylglycerol <=> Phosphatidylglycerophosphate. CDP-diacylglycerol + sn-Glycerol 3-phosphate <=> CMP + Phosphatidylglycerophosphate (R01801, EC 2.7.8.5). Catalysed by CDP-diacylglycerol---glycerol-3-phosphate 3-phosphatidyltransferase: pgsA (LOK48_01505).
Phosphatidylglycerophosphate <=> Phosphatidylglycerol. Phosphatidylglycerophosphate + H2O <=> Phosphatidylglycerol + Orthophosphate (R02029, EC 3.1.3.27). Catalysed by phosphatidylglycerophosphatase A: LOK48_04575.
Cys-Gly <=> Glycine + L-Cysteine. Cys-Gly + H2O <=> L-Cysteine + Glycine (R00899, EC 3.4.11.1). Catalysed by leucyl aminopeptidase: LOK48_05520.
Glutathione <=> R-S-Glutathione. RX + Glutathione <=> Halide + R-S-Glutathione (R03522, EC 2.5.1.18). Catalysed by glutathione S-transferase: LOK48_03005.
R-S-Cysteinylglycine <=> S-Substituted L-cysteine. R-S-Cysteinylglycine + H2O <=> S-Substituted L-cysteine + Glycine (R04951, EC 3.4.11.1). Catalysed by leucyl aminopeptidase: LOK48_05520.
ITP <=> IDP. ATP + IDP <=> ADP + ITP (R00722, EC 2.7.4.6). Catalysed by nucleoside-diphosphate kinase: ndk.
Acyl-[acyl-carrier protein] <=> trans-2,3-Dehydroacyl-[acyl-carrier protein]. Acyl-[acyl-carrier protein] + NADP+ <=> trans-2,3-Dehydroacyl-[acyl-carrier protein] + NADPH + H+ (R01404, EC 1.3.1.10). Catalysed by enoyl-[acyl-carrier protein] reductase I: LOK48_00310.
Deoxycytidine <=> dCMP. dCMP + H2O <=> Deoxycytidine + Orthophosphate (R01664, EC 3.1.3.5). Catalysed by 5'/3'-nucleotidase: surE.
Pyridoxal <=> Pyridoxamine. Pyridoxamine + H2O + Oxygen <=> Pyridoxal + Ammonia + Hydrogen peroxide (R01710, EC 1.4.3.5). Catalysed by pyridoxamine 5'-phosphate oxidase: pdxH.
Pyridoxal <=> Pyridoxine. Pyridoxine + Oxygen <=> Pyridoxal + Hydrogen peroxide (R01711, EC 1.4.3.5). Catalysed by pyridoxamine 5'-phosphate oxidase: pdxH.
Nicotinamide-beta-riboside <=> Nicotinamide D-ribonucleotide. Nicotinamide D-ribonucleotide + H2O <=> Nicotinamide-beta-riboside + Orthophosphate (R02323, EC 3.1.3.5). Catalysed by 5'/3'-nucleotidase: surE.
Deoxyuridine <=> dUMP. dUMP + H2O <=> Deoxyuridine + Orthophosphate (R02102, EC 3.1.3.5). Catalysed by 5'/3'-nucleotidase: surE.
3-Oxoacyl-[acyl-carrier protein] <=> (3R)-3-Hydroxyacyl-[acyl-carrier protein]. (3R)-3-Hydroxyacyl-[acyl-carrier protein] + NADP+ <=> 3-Oxoacyl-[acyl-carrier protein] + NADPH + H+ (R02767, EC 1.1.1.100). Catalysed by 3-oxoacyl-[acyl-carrier protein] reductase: fabG.
(3R)-3-Hydroxyacyl-[acyl-carrier protein] <=> trans-2,3-Dehydroacyl-[acyl-carrier protein]. (3R)-3-Hydroxyacyl-[acyl-carrier protein] <=> trans-2,3-Dehydroacyl-[acyl-carrier protein] + H2O (R10208, EC 4.2.1.59). Catalysed by 3-hydroxyacyl-[acyl-carrier-protein] dehydratase: fabZ.
UDP-N-acetylmuramoyl-L-alanine <=> UDP-N-acetylmuramoyl-L-alanyl-D-glutamate. ATP + UDP-N-acetylmuramoyl-L-alanine + D-Glutamate <=> ADP + Orthophosphate + UDP-N-acetylmuramoyl-L-alanyl-D-glutamate (R02783, EC 6.3.2.9). Catalysed by UDP-N-acetylmuramoylalanine--D-glutamate ligase: LOK48_02760.
UDP-N-acetylmuramoyl-L-alanyl-gamma-D-glutamyl-L-lysine <=> UDPMurNAc(oyl-L-Ala-D-gamma-Glu-L-Lys-D-Ala-D-Ala). ATP + UDP-N-acetylmuramoyl-L-alanyl-gamma-D-glutamyl-L-lysine + D-Alanyl-D-alanine <=> ADP + Orthophosphate + UDPMurNAc(oyl-L-Ala-D-gamma-Glu-L-Lys-D-Ala-D-Ala) (R04573, EC 6.3.2.10). Catalysed by UDP-N-acetylmuramoyl-tripeptide--D-alanyl-D-alanine ligase: LOK48_05185.
UDPMurNAc(oyl-L-Ala-D-gamma-Glu-L-Lys-D-Ala-D-Ala) <=> MurAc(oyl-L-Ala-D-gamma-Glu-L-Lys-D-Ala-D-Ala)-diphospho-undecaprenol. UDPMurNAc(oyl-L-Ala-D-gamma-Glu-L-Lys-D-Ala-D-Ala) + di-trans,poly-cis-Undecaprenyl phosphate <=> UMP + MurAc(oyl-L-Ala-D-gamma-Glu-L-Lys-D-Ala-D-Ala)-diphospho-undecaprenol (R05629, EC 2.7.8.13). Catalysed by phospho-N-acetylmuramoyl-pentapeptide-transferase: mraY.
MurAc(oyl-L-Ala-D-gamma-Glu-L-Lys-D-Ala-D-Ala)-diphospho-undecaprenol <=> Undecaprenyl-diphospho-N-acetylmuramoyl-(N-acetylglucosamine)-L-alanyl-gamma-D-glutamyl-L-lysyl-D-alanyl-D-alanine. MurAc(oyl-L-Ala-D-gamma-Glu-L-Lys-D-Ala-D-Ala)-diphospho-undecaprenol + UDP-N-acetyl-alpha-D-glucosamine <=> Undecaprenyl-diphospho-N-acetylmuramoyl-(N-acetylglucosamine)-L-alanyl-gamma-D-glutamyl-L-lysyl-D-alanyl-D-alanine + UDP (R05662, EC 2.4.1.227). Catalysed by UDP-N-acetylglucosamine--N-acetylmuramyl-(pentapeptide) pyrophosphoryl-undecaprenol N-acetylglucosamine transferase: LOK48_04945.
UDP-N-acetylmuramoyl-L-alanine <=> UDP-N-acetylmuramate. ATP + UDP-N-acetylmuramate + L-Alanine <=> ADP + Orthophosphate + UDP-N-acetylmuramoyl-L-alanine (R03193, EC 6.3.2.8). Catalysed by UDP-N-acetylmuramate--alanine ligase: LOK48_00400, LOK48_00965.
3'-AMP <=> Adenosine. 3'-AMP + H2O <=> Adenosine + Orthophosphate (R01562, EC 3.1.3.6). Catalysed by 5'/3'-nucleotidase: surE.
3'-UMP <=> Uridine. 3'-UMP + H2O <=> Uridine + Orthophosphate (R01877, EC 3.1.3.6). Catalysed by 5'/3'-nucleotidase: surE.
Carbamate <=> Carbamoyl phosphate. ATP + Carbamate <=> ADP + Carbamoyl phosphate (R01395, EC 6.3.5.5). Catalysed by carbamoyl-phosphate synthase large subunit: carB; carbamoyl-phosphate synthase small subunit: carA.
Glutaminyl-tRNA <=> L-Glutamyl-tRNA(Gln). Glutaminyl-tRNA + L-Glutamate + Orthophosphate + ADP <=> L-Glutamyl-tRNA(Gln) + L-Glutamine + ATP + H2O (R03905, EC 6.3.5.7). Catalysed by aspartyl-tRNA(Asn)/glutamyl-tRNA(Gln) amidotransferase subunit A: gatA (LOK48_05660); aspartyl-tRNA(Asn)/glutamyl-tRNA(Gln) amidotransferase subunit B: gatB (LOK48_00205); aspartyl-tRNA(Asn)/glutamyl-tRNA(Gln) amidotransferase subunit C: gatC (LOK48_01060).
3'-CMP <=> Cytidine. 3'-CMP + H2O <=> Cytidine + Orthophosphate (R02370, EC 3.1.3.6). Catalysed by 5'/3'-nucleotidase: surE.
L-Selenocystathionine <=> Selenohomocysteine. L-Selenocystathionine + H2O <=> Selenohomocysteine + Ammonia + Pyruvate (R04941, EC 4.4.1.13). Catalysed by cysteine-S-conjugate beta-lyase: metC.
L-Selenomethionine <=> Selenomethionyl-tRNA(Met). ATP + L-Selenomethionine + tRNA(Met) <=> AMP + Diphosphate + Selenomethionyl-tRNA(Met) (R04773, EC 6.1.1.10). Catalysed by methionyl-tRNA synthetase: metG (LOK48_00555).
Guanosine 3'-phosphate <=> Guanosine. Guanosine 3'-phosphate + H2O <=> Guanosine + Orthophosphate (R02148, EC 3.1.3.6). Catalysed by 5'/3'-nucleotidase: surE.
(S)-2-Aminobutanoate <=> gamma-L-Glutamyl-L-2-aminobutyrate. ATP + L-Glutamate + (S)-2-Aminobutanoate <=> ADP + Orthophosphate + gamma-L-Glutamyl-L-2-aminobutyrate (R10993, EC 6.3.2.2). Catalysed by glutamate---cysteine ligase: gshA.
gamma-L-Glutamyl-L-2-aminobutyrate <=> Ophthalmate. ATP + gamma-L-Glutamyl-L-2-aminobutyrate + Glycine <=> ADP + Orthophosphate + Ophthalmate (R10994, EC 6.3.2.3). Catalysed by glutathione synthase: gshB.
Acyl-[acyl-carrier protein] <=> Acyl phosphate. Acyl-[acyl-carrier protein] + Orthophosphate <=> Acyl phosphate + Acyl-carrier protein (R12240, EC 2.3.1.274). Catalysed by phosphate acyltransferase: plsX (LOK48_05205).
Acyl-[acyl-carrier protein] + Malonyl-[acyl-carrier protein] <=> 3-Oxoacyl-[acyl-carrier protein] + CO2 + Acyl-carrier protein (R02768, EC 2.3.1.179). Catalysed by 3-oxoacyl-[acyl-carrier-protein] synthase II: fabF.

[Other genes on the map]
petA (LOK48_03080): ubiquinol-cytochrome c reductase iron-sulfur subunit [K00411; EC 7.1.1.8]
LOK48_03970: cytochrome b/b6 [K00412]
LOK48_03965: cytochrome c1 [K00413]
LOK48_04385: F0F1 ATP synthase subunit A [K02108]
LOK48_04395: hypothetical protein [K02109]
LOK48_04400: hypothetical protein [K02109]
LOK48_04390: F0F1 ATP synthase subunit C [K02110]
atpA (LOK48_01590): F0F1 ATP synthase subunit alpha [K02111; EC 7.1.2.2, 7.2.2.1]
atpD (LOK48_01790): F0F1 ATP synthase subunit beta [K02112; EC 7.1.2.2, 7.2.2.1]
atpH (LOK48_01595): ATP synthase F1 subunit delta [K02113]
LOK48_01785: F0F1 ATP synthase subunit epsilon [K02114]
LOK48_05430: F0F1 ATP synthase subunit gamma [K02115]
LOK48_03565: cytochrome c oxidase assembly protein [K02258]
ctaD (LOK48_00230): cytochrome c oxidase subunit I [K02274; EC 7.1.1.9]
coxB (LOK48_00225): cytochrome c oxidase subunit II [K02275; EC 7.1.1.9]
LOK48_01850: cytochrome c oxidase subunit 3 [K02276; EC 7.1.1.9]
LOK48_04625: penicillin-binding protein [K05515; EC 3.4.16.4]
LOK48_06395: D-alanyl-D-alanine carboxypeptidase [K07258; EC 3.4.16.4]
LOK48_03280: cytochrome c family protein [K08738]

[Modules complete in this genome]
De novo purine biosynthesis, PRPP + glutamine => IMP (M00048)
Adenine ribonucleotide biosynthesis, IMP => ADP,ATP (M00049)
Guanine ribonucleotide biosynthesis, IMP => GDP,GTP (M00050)
Pyrimidine ribonucleotide biosynthesis, UMP => UDP/UTP,CDP/CTP (M00052)
Deoxyribonucleotide biosynthesis, ADP/GDP/CDP/UDP => dATP/dGTP/dCTP/dUTP (M00053)
NADH:quinone oxidoreductase, prokaryotes (M00144)
Succinate dehydrogenase, prokaryotes (M00149)
Citrate cycle, first carbon oxidation, oxaloacetate => 2-oxoglutarate (M00010)
Citrate cycle, second carbon oxidation, 2-oxoglutarate => oxaloacetate (M00011)
PRPP biosynthesis, ribose-5P => PRPP (M00005)
Glutathione biosynthesis, glutamate => glutathione (M00118)
Citrate cycle (TCA cycle, Krebs cycle) (M00009)
Cytochrome bc1 complex respiratory unit (M00151)
Cytochrome c oxidase, prokaryotes (M00155)
F-type ATPase, prokaryotes and chloroplasts (M00157)
Fatty acid biosynthesis, elongation (M00083)
Pyruvate oxidation, pyruvate => acetyl-CoA (M00307)
Phosphatidylethanolamine (PE) biosynthesis, PA => PS => PE (M00093)
CAM (Crassulacean acid metabolism), light (M00169)
Lipoic acid biosynthesis, plants and bacteria, octanoyl-ACP => dihydrolipoyl-E2/H (M00881)
Pyrimidine deoxyribonucleotide biosynthesis, UDP => dTTP (M00938)
Proline degradation, proline => glutamate (M00970)
